SRR9205911.asm1 (Gibbons-Lab/2021_microbiome_course_data): Pyrimidine catabolism
Organism: an organism or community that the file does not name
4 reactions and 2 genes.
The model file names no subsystems; reactions are grouped by the subsystem or pathway that their identifiers have in BiGG, VMH, KEGG or MetaCyc, so a group may be only a fragment of its pathway.

1. Dihydropyrimidinase (dihydrothymine), EC 3.5.2.2
   5,6-Dihydrothymine + H2O => 3-Ureidoisobutyrate + H+  (cytosol)
   Genes: k141_1_12
   Rhea 37335, 37336; MetaNetX MNXR97433

2. Beta-ureidopropionase (D-3-amino-isobutanoate forming)
   3-Ureidoisobutyrate + H2O + 2 H+ => D-3-Amino-isobutanoate + CO2 + Ammonium  (cytosol)
   MetaNetX MNXR96346

3. Dihydrouracil dehydrogenase (NADP), EC 1.3.1.2
   5,6-dihydrouracil + NADP+ <=> H+ + NADPH + Uracil  (cytosol)
   Genes: k141_1_8
   Rhea 18093, 18094; KEGG R00978; MetaNetX MNXR97814

4. Dihydrothymin dehydrogenase (NADP), EC 1.3.1.2
   5,6-Dihydrothymine + NADP+ <=> H+ + NADPH + Thymine  (cytosol)
   Genes: k141_1_8
   MetaNetX MNXR97815